Pentose phosphate pathway in Pseudoflavonifractor sp. Marseille-P3106
Subsystem of 1871015.0 (lanl/friendlyNets), a genome-scale metabolic model of Pseudoflavonifractor sp. Marseille-P3106. It holds 8 reactions and 8 genes.
The model file names no subsystems; reactions are grouped by the subsystem or pathway that their identifiers have in BiGG, VMH, KEGG or MetaCyc, so a group may be only a fragment of its pathway.

1. D-gluconate hydro-lyase (2-dehydro-3-deoxy-D-gluconate-forming) (rxn01121_c0), EC 4.2.1.140, 4.2.1.39
   GLCN => 2-keto-3-deoxygluconate + H2O  (cytosol)
   Genes: MBU5435458.1

2. 2-deoxy-D-ribose-5-phosphate acetaldehyde-lyase (D-glyceraldehyde-3-phosphate-forming) (rxn00784_c0), EC 4.1.2.4
   deoxyribose-5-phosphate <=> Acetaldehyde + Glyceraldehyde3-phosphate  (cytosol)
   Genes: MBU5434430.1

3. Sedoheptulose-7-phosphate:D-glyceraldehyde-3-phosphate glycolaldehyde transferase (rxn01200_c0), EC 2.2.1.1
   Sedoheptulose7-phosphate + Glyceraldehyde3-phosphate <=> ribose-5-phosphate + D-Xylulose5-phosphate  (cytosol)
   Genes: MBU5434712.1 or MBU5434711.1

4. D-ribose-5-phosphate aldose-ketose-isomerase (rxn00777_c0), EC 5.3.1.6
   ribose-5-phosphate <=> D-Ribulose5-phosphate  (cytosol)
   Genes: MBU5434539.1

5. D-Ribulose-5-phosphate 3-epimerase (rxn01116_c0), EC 5.1.3.1
   D-Ribulose5-phosphate <=> D-Xylulose5-phosphate  (cytosol)
   Genes: MBU5436215.1

6. D-Xylulose 5-phosphate D-glyceraldehyde-3-phosphate-lyase (adding phosphate; acetyl-phosphate-forming) (rxn01187_c0), EC 4.1.2.22, 4.1.2.9
   Phosphate + D-Xylulose5-phosphate => H2O + Glyceraldehyde3-phosphate + Acetylphosphate  (cytosol)
   Genes: MBU5434265.1

7. ATP:D-ribose-5-phosphate diphosphotransferase (rxn00770_c0), EC 2.7.6.1
   ATP + ribose-5-phosphate <=> AMP + H+ + PRPP  (cytosol)
   Genes: MBU5435436.1

8. sedoheptulose-7-phosphate:D-glyceraldehyde-3-phosphate glyceronetransferase (rxn01333_c0), EC 2.2.1.2
   D-fructose-6-phosphate + D-Erythrose4-phosphate => Glyceraldehyde3-phosphate + Sedoheptulose7-phosphate  (cytosol)